Naphthalene degradation in Ligilactobacillus ruminis DPC 6832
Subsystem of Lactobacillus ruminis DPC 6832 (Tjmoutinho/Lactobacillus), a genome-scale metabolic model of Ligilactobacillus ruminis DPC 6832. It holds 7 reactions and 4 genes.
The model file names no subsystems; reactions are grouped by the subsystem or pathway that their identifiers have in BiGG, VMH, KEGG or MetaCyc, so a group may be only a fragment of its pathway.

- H2O + NAD + 3-Methylsalicylaldehyde <=> NADH + 2 H+ + 3-Methylsalicylate in the cytosol. rxn04723 (EC 1.2.1.-), encoded by 1402208_._3_._peg_._1457.
- NAD + (2-Naphthyl)methanol <=> NADH + H+ + 2-Naphthaldehyde in the cytosol. (2-naphthyl)methanol:NAD+ oxidoreductase (EC 1.1.1.1), encoded by 1402208_._3_._peg_._1360 or 1402208_._3_._peg_._1621 or 1402208_._3_._peg_._196.
- H2O + NAD + 2-Naphthaldehyde <=> NADH + 2 H+ + 2-Naphthoic acid in the cytosol. rxn04737 (EC 1.2.1.-), encoded by 1402208_._3_._peg_._1457.
- H2O + NAD + Salicylaldehyde <=> NADH + 2 H+ + SALC in the cytosol. salicylaldehyde:NAD+ oxidoreductase (EC 1.2.1.-, 1.2.1.65), encoded by 1402208_._3_._peg_._1457.
- NAD + 1-Naphthalenemethanol <=> NADH + H+ + 1-Naphthaldehyde in the cytosol. 1-hydroxymethylnaphthalene:NAD+ oxidoreductase (EC 1.1.1.1), encoded by 1402208_._3_._peg_._1360 or 1402208_._3_._peg_._1621 or 1402208_._3_._peg_._196.
- H2O + NAD + 1-Naphthaldehyde <=> NADH + 2 H+ + 1-Naphthoic acid in the cytosol. rxn04727 (EC 1.2.1.-), encoded by 1402208_._3_._peg_._1457.
- H2O + NAD + 4-Hydroxymethylsalicylaldehyde <=> NADH + 2 H+ + 4-Hydroxymethylsalicylate in the cytosol. rxn04744 (EC 1.2.1.-), encoded by 1402208_._3_._peg_._1457.

Genes: 1402208_._3_._peg_._1457, 1402208_._3_._peg_._1360, 1402208_._3_._peg_._1621, 1402208_._3_._peg_._196